D-Glutamine and D-glutamate metabolism in Gardnerella vaginalis
Subsystem of 2702.465 (emmamglass/bacterialvaginosis_interactions), a genome-scale metabolic model of Gardnerella vaginalis. It holds 3 reactions.
The model file names no subsystems; reactions are grouped by the subsystem or pathway that their identifiers have in BiGG, VMH, KEGG or MetaCyc, so a group may be only a fragment of its pathway.

reaction | equation | compartment | EC | gene rule | PMID
UDP-N-acetylmuramate:L-alanine ligase (ADP-forming) | ATP + L-Alanine + UDP-MurNAc -> UDP-N-acetylmuramoyl-L-alanine + ADP + Phosphate + H+ | cytosol | 6.3.2.8 | - | -
UDP-N-acetylmuramoyl-L-alanine:D-glutamate ligase(ADP-forming) | UDP-N-acetylmuramoyl-L-alanine + ATP + D-Glutamate -> UDP-N-acetylmuramoyl-L-alanyl-D-glutamate + ADP + Phosphate + H+ | cytosol | 6.3.2.9 | - | -
Glutamate Racemase | L-Glutamate <-> D-Glutamate | cytosol | 5.1.1.3 | - | -